SRR9219888.asm1 (Gibbons-Lab/2021_microbiome_course_data): Aromatic Acid Breakdown
Organism: an organism or community that the file does not name
4 reactions and 7 genes.
The model file names no subsystems; reactions are grouped by the subsystem or pathway that their identifiers have in BiGG, VMH, KEGG or MetaCyc, so a group may be only a fragment of its pathway.

reaction | equation | compartment | EC | gene rule | PMID
HPA permease | 3 Hydroxyphenylacetic acid C8H8O3 [periplasm] + H+ [periplasm] => 3 Hydroxyphenylacetic acid C8H8O3 [cytosol] + H+ [cytosol] | several | - | k141_128_42 | -
HPA monooxygenase | 3 Hydroxyphenylacetic acid C8H8O3 + H+ + NADH + O2 => 3-4-Dihydroxyphenylacetate + H2O + NAD+ | cytosol | 1.14.13.3, 1.14.14.9 | k141_265_127 | -
OPET decarboxylase | 5-Carboxy-2-oxohept-3-enedioate + H+ => 2-Hydroxyhepta-2-4-dienedioate + CO2 | cytosol | - | k141_27_11 | -
Phenylacetic acid transport via outer membrane porin | Phenylacetic acid [extracellular space] <=> Phenylacetic acid [periplasm] | several | - | k141_128_25 or k141_23_21 or k141_269_20 or k141_296_1 | -

Genes: k141_128_42, k141_265_127, k141_27_11, k141_128_25, k141_23_21, k141_269_20, k141_296_1